One subsystem of Path2Models BMID000000141491, a genome-scale metabolic model of Herminiimonas arsenicoxydans: 3 reactions and 6 genes.
The model assigns no subsystems; reactions are grouped by the KEGG pathway of their KEGG reaction, so a group may be only a fragment of its pathway. Arrows are two-way because the pipeline did not curate directions.

1. D-Ribulose-5-phosphate 3-epimerase, EC 5.1.3.1
   D-xylulose 5-phosphate(2-) ⇌ D-ribulose 5-phosphate(2-)  (intracellular)
   Genes: HEAR0202 or MetaCyc_GJCA_198_MONOMER or MetaCyc_GJCA_2550_MONOMER
   KEGG R01529

2. UTP:alpha-D-glucose-1-phosphate uridylyltransferase, EC 2.7.7.9
   H(+) + diphosphate(3-) + UDP-D-glucose(2-) ⇌ H(+) + UTP (3-) + alpha-D-glucose 1-phosphate(2-)  (intracellular)
   Genes: HEAR1329 or MetaCyc_GJCA_1283_MONOMER
   KEGG R00289

3. D-altronate hydro-lyase (2-dehydro-3-deoxy-D-gluconate-forming), EC 4.2.1.7
   H2O + 2-dehydro-3-deoxy-D-gluconate ⇌ D-altronate  (intracellular)
   Genes: MetaCyc_GJCA_3226_MONOMER
   KEGG R01540

Subsystem: Pentose and glucuronate interconversions